158879.11 (emmamglass/PATHGENN): Starch and sucrose metabolism
Organism: Staphylococcus aureus subsp. aureus N315
13 reactions and 16 genes.
The model file names no subsystems; reactions are grouped by the subsystem or pathway that their identifiers have in BiGG, VMH, KEGG or MetaCyc, so a group may be only a fragment of its pathway.
Identifiers like sau:SA0432 are KEGG genes, often of other species, which seem to stand in for this genome's matching genes.

1. rxn11965, EC 2.7.1.69
   TRHL + Protein N-pros-phosphohistidine <-> Trehalose 6-phosphate + Protein histidine  (cytosol)
   Genes: sau:SA0432 or sau:SA1255 or vhl:BME96_14850

2. Alpha,Alpha-Trehalose-6-Phosphate Phosphoglucohydrolase, EC 3.2.1.122
   H2O + Trehalose 6-phosphate <-> ALPHA-D-GLUCOSE + 6-O-phosphonato-alpha-D-glucopyranose  (cytosol)
   Genes: sau:SA0433

3. maltose glucohydrolase, EC 3.2.1.20
   H2O + Maltose <-> 2 ALPHA-D-GLUCOSE  (cytosol)
   Genes: dco:SAMEA4475696_1400 or sau:SA1338

4. R06088, EC 3.2.1.20, 3.2.1.26, 3.2.1.48
   H2O + Sucrose <-> ALPHA-D-GLUCOSE + FRUCTOSE  (cytosol)
   Genes: dco:SAMEA4475696_1400 or sau:SA1338 or sau:SA1846

5. Hexokinase, EC 2.7.1.1, 2.7.1.4
   FRUCTOSE + ATP <-> ADP + H+ + 6-O-phosphonato-beta-D-fructofuranose  (cytosol)
   Genes: sau:SA1845

6. Protein-N(pai)-phosphohistidine:sugar N(pai)-phosphotransferase, EC 2.7.1.69
   Maltose + Protein N-pros-phosphohistidine <-> maltose-6-phosphate + Protein histidine  (cytosol)
   Genes: sau:SA1255 or vhl:BME96_14850 or sau:SA0233 or sau:SA2114

7. R06212, EC 2.7.1.69
   Sucrose + Protein N-pros-phosphohistidine <-> 6-Phosphosucrose + Protein histidine  (cytosol)
   Genes: sau:SA0186 or sau:SA2167

8. Beta-Fructofuranosidase, EC 3.2.1.26
   H2O + 6-Phosphosucrose <-> D-glucose-6-phosphate + D-Fructose  (cytosol)
   Genes: sau:SA1846

9. Sucrose-Phosphatase, EC 3.1.3.24
   H2O + 6-Phosphosucrose -> Phosphate + Sucrose  (cytosol)
   Genes: pdg:BCM40_13665

10. beta-D-Glucose 1-phosphate 1,6-phosphomutase, EC 5.4.2.6
   beta-D-Glucose 1-phosphate <-> beta-D-Glucose 6-phosphate  (cytosol)
   Genes: fse:DI487_13995

11. D-Glucoside glucohydrolase, EC 3.2.1.21
   D-Glucoside + H2O <-> ROH + D-Glucose  (cytosol)
   Genes: mfol:DXT68_14260

12. Cellobiose Glucohydrolase, EC 3.2.1.21
   CELB + H2O <-> 2 beta-D-Glucose  (cytosol)
   Genes: mfol:DXT68_14260

13. UDP glucuronic epimerase, EC 5.1.3.6
   UDPglucuronate <-> UDPgalacturonate  (cytosol)
   Genes: deo:CAY53_10930